One subsystem of bin13_IDBA_re-assembly_contigs.fa_assembly.RAST.mdl (vicru93/Community-scale-metabolic-modelling-in-AD), a genome-scale metabolic model of an organism or community that the file does not name: 6 reactions and 2 genes.
The model file names no subsystems; reactions are grouped by the subsystem or pathway that their identifiers have in BiGG, VMH, KEGG or MetaCyc, so a group may be only a fragment of its pathway.

1. Hexanoyl-CoA:acetyl-CoA C-acyltransferase, EC 2.3.1.16
   CoA + 3-Oxooctanoyl-CoA => Acetyl-CoA + Hexanoyl-CoA  (cytosol)
   Genes: bin13_IDBA_re-assembly_contigs.fa_assembly.RAST.CDS.2344 and bin13_IDBA_re-assembly_contigs.fa_assembly.RAST.CDS.1178

2. butanoyl-CoA:acetyl-CoA C-butanoyltransferase, EC 2.3.1.16, 2.3.1.9
   Acetyl-CoA + Butyryl-CoA <=> CoA + 3-Oxohexanoyl-CoA  (cytosol)
   Genes: (bin13_IDBA_re-assembly_contigs.fa_assembly.RAST.CDS.2344 and bin13_IDBA_re-assembly_contigs.fa_assembly.RAST.CDS.1178) or (bin13_IDBA_re-assembly_contigs.fa_assembly.RAST.CDS.2344 and bin13_IDBA_re-assembly_contigs.fa_assembly.RAST.CDS.1178)

3. Octanoyl-CoA:acetyl-CoA C-acyltransferase, EC 2.3.1.16
   CoA + 3-Oxodecanoyl-CoA => Acetyl-CoA + Octanoyl-CoA  (cytosol)
   Genes: bin13_IDBA_re-assembly_contigs.fa_assembly.RAST.CDS.2344 and bin13_IDBA_re-assembly_contigs.fa_assembly.RAST.CDS.1178

4. myristoyl-CoA:acetylCoA C-myristoyltransferase, EC 2.3.1.16, 2.3.1.155
   CoA + 3-Oxopalmitoyl-CoA => Acetyl-CoA + Myristoyl-CoA  (cytosol)
   Genes: bin13_IDBA_re-assembly_contigs.fa_assembly.RAST.CDS.2344 and bin13_IDBA_re-assembly_contigs.fa_assembly.RAST.CDS.1178

5. Decanoyl-CoA:acetyl-CoA C-acyltransferase, EC 2.3.1.16
   CoA + 3-Oxododecanoyl-CoA => Acetyl-CoA + Decanoyl-CoA  (cytosol)
   Genes: bin13_IDBA_re-assembly_contigs.fa_assembly.RAST.CDS.2344 and bin13_IDBA_re-assembly_contigs.fa_assembly.RAST.CDS.1178

6. Lauroyl-CoA:acetyl-CoA C-acyltransferase, EC 2.3.1.16
   CoA + 3-Oxotetradecanoyl-CoA => Acetyl-CoA + Lauroyl-CoA  (cytosol)
   Genes: bin13_IDBA_re-assembly_contigs.fa_assembly.RAST.CDS.2344 and bin13_IDBA_re-assembly_contigs.fa_assembly.RAST.CDS.1178

Genes: bin13_IDBA_re-assembly_contigs.fa_assembly.RAST.CDS.2344, bin13_IDBA_re-assembly_contigs.fa_assembly.RAST.CDS.1178

Subsystem: Fatty acid elongation